Pathway: Glycine, serine and threonine metabolism - Bacillus thuringiensis serovar kurstaki HD73
KEGG pathway btt00260
Organism: Bacillus thuringiensis serovar kurstaki HD73 (Prokaryotes > Bacteria > Bacilli > Bacillus)
The steps and any description are KEGG's general ones. This genome's genes are matched to them by orthology.
Class: Metabolism > Amino acid metabolism

Serine is derived from 3-phospho-D-glycerate, an intermediate of glycolysis, and glycine is derived from serine. Threonine is an essential amino acid, which animals cannot synthesize. In bacteria and plants, threonine is derived from aspartate.

## Threonine biosynthesis, aspartate => homoserine => threonine (module M00018, complete in this genome)
Step 1: L-Aspartate => 4-Phospho-L-aspartate. ATP + L-Aspartate <=> ADP + 4-Phospho-L-aspartate (R00480, EC 2.7.2.4). Catalysed by aspartate kinase: HD73_1997, HD73_4084.
Step 2: 4-Phospho-L-aspartate => L-Aspartate 4-semialdehyde. L-Aspartate 4-semialdehyde + Orthophosphate + NADP+ <=> 4-Phospho-L-aspartate + NADPH + H+ (R02291, EC 1.2.1.11). Catalysed by aspartate-semialdehyde dehydrogenase: HD73_2648, HD73_4085.
Step 3: L-Aspartate 4-semialdehyde <=> L-Homoserine. L-Homoserine + NAD+ <=> L-Aspartate 4-semialdehyde + NADH + H+ (R01773, EC 1.1.1.3). Catalysed by homoserine dehydrogenase: HD73_2130, HD73_3397, HD73_5817. Alternatively: L-Homoserine + NADP+ <=> L-Aspartate 4-semialdehyde + NADPH + H+ (R01775, EC 1.1.1.3). Catalysed by homoserine dehydrogenase: HD73_2130, HD73_3397, HD73_5817.
Step 4: L-Homoserine => O-Phospho-L-homoserine. ATP + L-Homoserine <=> ADP + O-Phospho-L-homoserine (R01771, EC 2.7.1.39). Catalysed by homoserine kinase: HD73_2132.
Step 5: O-Phospho-L-homoserine => L-Threonine. O-Phospho-L-homoserine + H2O <=> L-Threonine + Orthophosphate (R01466, EC 4.2.3.1). Catalysed by threonine synthase: HD73_2131.

## Glycine cleavage system (module M00621, complete in this genome)
Step 1: Glycine + Lipoylprotein <=> [Protein]-S8-aminomethyldihydrolipoyllysine + CO2 (R03425, EC 1.4.4.2). Catalysed by glycine cleavage system P protein (glycine dehydrogenase) subunit 1: HD73_4530; glycine cleavage system P protein (glycine dehydrogenase) subunit 2: HD73_4529.
Step 2: [Protein]-S8-aminomethyldihydrolipoyllysine + Tetrahydrofolate <=> Dihydrolipoylprotein + 5,10-Methylenetetrahydrofolate + Ammonia (R04125, EC 2.1.2.10). Catalysed by glycine cleavage system T protein (aminomethyltransferase): HD73_4531.
Step 3: Dihydrolipoylprotein => Lipoylprotein. Dihydrolipoylprotein + NAD+ <=> Lipoylprotein + NADH + H+ (R03815, EC 1.8.1.4). Catalysed by dihydrolipoyl dehydrogenase: HD73_3217, HD73_4253, HD73_4465.
Step 4: From the substrate of step 2: Glycine + Tetrahydrofolate => Ammonia + 5,10-Methylenetetrahydrofolate. Glycine + Tetrahydrofolate + NAD+ <=> 5,10-Methylenetetrahydrofolate + Ammonia + CO2 + NADH + H+ (R01221, EC 1.4.1.27). Catalysed by glycine cleavage system P protein (glycine dehydrogenase) subunit 1: HD73_4530; glycine cleavage system P protein (glycine dehydrogenase) subunit 2: HD73_4529; dihydrolipoyl dehydrogenase: HD73_3217, HD73_4253, HD73_4465; glycine cleavage system T protein (aminomethyltransferase): HD73_4531; glycine cleavage system H protein: HD73_5361.

## Serine biosynthesis, glycerate-3P => serine (module M00020, partly present)
Step 1: 3-Phospho-D-glycerate <=> 3-Phosphonooxypyruvate. 3-Phospho-D-glycerate + NAD+ <=> 3-Phosphonooxypyruvate + NADH + H+ (R01513, EC 1.1.1.95). Catalysed by D-3-phosphoglycerate dehydrogenase / 2-oxoglutarate reductase: HD73_2761.
Step 2: 3-Phosphonooxypyruvate <=> O-Phospho-L-serine. O-Phospho-L-serine + 2-Oxoglutarate <=> 3-Phosphonooxypyruvate + L-Glutamate (R04173, EC 2.6.1.52). Catalysed by phosphoserine aminotransferase: HD73_2760.
Step 3: O-Phospho-L-serine => L-Serine. Reaction R00582. No gene is listed for this step.

## Further reactions
  Glycine <=> L-Serine. 5,10-Methylenetetrahydrofolate + Glycine + H2O <=> Tetrahydrofolate + L-Serine (R00945, EC 2.1.2.1). Catalysed by glycine hydroxymethyltransferase: HD73_5723.
  L-Serine => Pyruvate. L-Serine <=> Pyruvate + Ammonia (R00220, EC 4.3.1.17, 4.3.1.19). Catalysed by L-serine dehydratase: HD73_3512, HD73_3513, HD73_4439, HD73_4440; threonine dehydratase: HD73_2030, HD73_2681.
  L-Cystathionine <=> L-Cysteine. L-Cystathionine + H2O <=> L-Cysteine + Ammonia + 2-Oxobutanoate (R01001, EC 4.4.1.1). Catalysed by cystathionine gamma-lyase / homocysteine desulfhydrase: HD73_4680.
  Glycine <=> L-2-Amino-3-oxobutanoic acid. Acetyl-CoA + Glycine <=> CoA + L-2-Amino-3-oxobutanoic acid (R00371, EC 2.3.1.29). Catalysed by glycine C-acetyltransferase: HD73_0697.
  Aminoacetone => Methylglyoxal. Aminoacetone + H2O + Oxygen <=> Methylglyoxal + Ammonia + Hydrogen peroxide (R02529, EC 1.4.3.4). Catalysed by monoamine oxidase: HD73_2089, HD73_2188.
  L-Threonine => 2-Oxobutanoate. L-Threonine <=> 2-Oxobutanoate + Ammonia (R00996, EC 4.3.1.19). Catalysed by threonine dehydratase: HD73_2030, HD73_2681.
  L-Serine <=> D-Serine (R00589, EC 5.1.1.10). Catalysed by amino-acid racemase: HD73_5060, HD73_2463.
  D-Serine <=> Pyruvate. D-Serine <=> Pyruvate + Ammonia (R00221, EC 4.3.1.18). Catalysed by D-serine dehydratase: HD73_1968.
  L-Serine => Phosphatidylserine. CDP-diacylglycerol + L-Serine <=> CMP + Phosphatidylserine (R01800, EC 2.7.8.8). Catalysed by CDP-diacylglycerol---serine O-phosphatidyltransferase: HD73_3753, HD73_1646.
  L-Serine => L-Tryptophan. L-Serine + Indoleglycerol phosphate <=> L-Tryptophan + D-Glyceraldehyde 3-phosphate + H2O (R02722, EC 4.2.1.20). Catalysed by tryptophan synthase alpha chain: HD73_1470; tryptophan synthase beta chain: HD73_1469.
  D-Glycerate <=> Hydroxypyruvate. D-Glycerate + NAD+ <=> Hydroxypyruvate + NADH + H+ (R01388, EC 1.1.1.81). Catalysed by glyoxylate/hydroxypyruvate/2-ketogluconate reductase: HD73_5199.
  D-Glycerate <=> Hydroxypyruvate. D-Glycerate + NADP+ <=> Hydroxypyruvate + NADPH + H+ (R01392, EC 1.1.1.79, 1.1.1.81). Catalysed by glyoxylate/hydroxypyruvate/2-ketogluconate reductase: HD73_5199.
  D-Glycerate => 2-Phospho-D-glycerate. D-Glycerate + ATP <=> 2-Phospho-D-glycerate + ADP (R08572, EC 2.7.1.165). Catalysed by glycerate 2-kinase: HD73_0153.
  2-Phospho-D-glycerate <=> 3-Phospho-D-glycerate (R01518, EC 5.4.2.11, 5.4.2.12). Catalysed by 2,3-bisphosphoglycerate-dependent phosphoglycerate mutase: HD73_1930, HD73_2242, HD73_4029, HD73_2700, HD73_5341; 2,3-bisphosphoglycerate-independent phosphoglycerate mutase: HD73_5468.

## Modules complete in this genome
  Threonine biosynthesis, aspartate => homoserine => threonine (M00018)
  Glycine cleavage system (M00621)
